One subsystem of E. coli iJR904 (bioasp/meneco-pp), a genome-scale metabolic model of an organism or community that the file does not name: 3 reactions.
The model file names no subsystems; reactions are grouped by the subsystem or pathway that their identifiers have in BiGG, VMH, KEGG or MetaCyc, so a group may be only a fragment of its pathway.

1. Fatty acid oxidation (tetradecanoate)
   ATP C10H12N5O13P3 + 7 Coenzyme A + 6 Flavin adenine dinucleotide oxidized + 6 H2O + 6 Nicotinamide adenine dinucleotide + Tetradecanoate (n-C14:0) -> 6 H+ + 6 Flavin adenine dinucleotide reduced + Diphosphate + AMP C10H12N5O7P + 7 Acetyl-CoA + 6 Nicotinamide adenine dinucleotide - reduced  (cytosol)

2. Fatty acid oxidation (n-C16:0)
   ATP C10H12N5O13P3 + 8 Coenzyme A + 7 Flavin adenine dinucleotide oxidized + 7 H2O + Hexadecanoate (n-C16:0) + 7 Nicotinamide adenine dinucleotide -> 7 H+ + 7 Flavin adenine dinucleotide reduced + Diphosphate + AMP C10H12N5O7P + 8 Acetyl-CoA + 7 Nicotinamide adenine dinucleotide - reduced  (cytosol)

3. Fatty acid oxidation (octadecanoate)
   ATP C10H12N5O13P3 + 9 Coenzyme A + 8 Flavin adenine dinucleotide oxidized + 8 H2O + 8 Nicotinamide adenine dinucleotide + Octadecanoate (n-C18:0) -> 8 H+ + 8 Flavin adenine dinucleotide reduced + Diphosphate + AMP C10H12N5O7P + 9 Acetyl-CoA + 8 Nicotinamide adenine dinucleotide - reduced  (cytosol)

Subsystem: Fatty Acid Metabolism